Path2Models BMID000000141175: Glutathione metabolism
Organism: Listeria seeligeri serovar 1/2b (strain ATCC 35967 / DSM 20751 / CIP 100100 / SLCC 3954)
11 reactions and 12 genes.
The model assigns no subsystems; reactions are grouped by the KEGG pathway of their KEGG reaction, so a group may be only a fragment of its pathway. Arrows are two-way because the pipeline did not curate directions.

reaction | equation | compartment | EC | gene rule | PMID
MNXR2793_i: 6-phospho-D-gluconate:NADP+ 2-oxidoreductase (decarboxylating) | CO(2) + D-ribulose 5-phosphate(2-) + NADPH <=> 6-phosphonatooxy-D-gluconate + NADP(+) | intracellular | 1.1.1.-, 1.1.1.44 | gndA [lse_1293] or MetaCyc_GI10_1316_MONOMER | -
MNXR2456_i: D-glucose-6-phosphate:NADP+ 1-oxidoreductase | H(+) + 6-O-phosphono-D-glucono-1,5-lactone + NADPH <=> NADP(+) + beta-D-glucose 6-phosphate(2-) | intracellular | 1.1.1.49 | zwf [lse_1960] or MetaCyc_GI10_2011_MONOMER | -
MNXR31729_i: Isocitrate:NADP+ oxidoreductase (decarboxylating) | CO(2) + 2-oxoglutarate + NADPH <=> NADP(+) + isocitrate(3-) | intracellular | 1.1.1.42 | icd [lse_1481] | -
MNXR2826_i: glutathione:NADP+ oxidoreductase | H(+) + glutathione disulfide(2-) + NADPH <=> NADP(+) + 2 glutathione | intracellular | 1.6.4.2, 1.8.1.7 | gorA [lse_0808] or LSE_RS06720 [lse_1352] or MetaCyc_GI10_829_MONOMER | -
MNXR2828_i: glutathione:hydrogen-peroxide oxidoreductase | hydrogen peroxide + 2 glutathione <=> glutathione disulfide(2-) + 2 H2O | intracellular | 1.11.1.9 | LSE_RS04445 [lse_0884] | -
MNXR54737_i: glutathione:L-amino-acid 5-glutamyltransferase | H(+) + an L-amino acid + glutathione <=> 5-L-glutamyl amino acid + L-cysteinylglycine | intracellular | 2.3.2.2 | - | -
MNXR54280_i: (5-L-Glutamyl)-L-amino-acid 5-glutamyltransferase (cyclizing) | H(+) + an L-amino acid + 5-oxo-L-prolinate <=> 5-L-glutamyl amino acid | intracellular | 2.3.2.4 | - | -
MNXR718_i: L-cysteinylglycine dipeptidase | H2O + L-cysteinylglycine <=> glycine + L-cysteine zwitterion | intracellular | 3.4.11.1, 3.4.11.2, 3.4.11.23, 3.4.13.-, 3.4.13.18, 3.4.13.3 | - | -
MNXR32879_i: L-glutamate:L-cysteine gamma-ligase (ADP-forming) | H(+) + L-gamma-glutamyl-L-cysteinate(1-) + ADP + phosphate <=> ATP + L-cysteine zwitterion + L-glutamate | intracellular | 6.3.2.2 | gshAB [lse_2682] or MetaCyc_GI10_2766_MONOMER | -
MNXR33124_i: 5-oxo-L-proline amidohydrolase (ATP-hydrolysing) | 2 H2O + ATP + 5-oxo-L-prolinate <=> H(+) + ADP + L-glutamate + phosphate | intracellular | 3.5.2.9 | MetaCyc_GI10_401_MONOMER | -
MNXR2832_i: gamma-L-glutamyl-L-cysteine:glycine ligase (ADP-forming) | H(+) + glutathione + ADP + phosphate <=> glycine + ATP + L-gamma-glutamyl-L-cysteinate(1-) | intracellular | 6.3.2.3 | MetaCyc_GI10_2766_MONOMER | -

Genes: gndA, MetaCyc_GI10_1316_MONOMER, zwf, MetaCyc_GI10_2011_MONOMER, LSE_RS04445, icd, gshAB, MetaCyc_GI10_2766_MONOMER, gorA, LSE_RS06720, MetaCyc_GI10_829_MONOMER, MetaCyc_GI10_401_MONOMER